Pathway: Metabolic pathways - Thioclava electrotropha (part 2 of 9)
KEGG pathway tec01100
Organism: Thioclava electrotropha (Prokaryotes > Bacteria > Alphaproteobacteria > Thioclava)
Genes are placed on KEGG's reference pathway by orthology. The organism may not use every step.

## De novo purine biosynthesis, PRPP + glutamine => IMP (module M00048, complete in this genome)
1. 5-Phospho-alpha-D-ribose 1-diphosphate + L-Glutamine <=> 5-Phosphoribosylamine. 5-Phosphoribosylamine + Diphosphate + L-Glutamate <=> L-Glutamine + 5-Phospho-alpha-D-ribose 1-diphosphate + H2O (R01072, EC 2.4.2.14). Catalysed by amidophosphoribosyltransferase: AKL02_006185.
2. 5-Phosphoribosylamine <=> 5'-Phosphoribosylglycinamide. ATP + 5-Phosphoribosylamine + Glycine <=> ADP + Orthophosphate + 5'-Phosphoribosylglycinamide (R04144, EC 6.3.4.13). Catalysed by phosphoribosylamine---glycine ligase: purD (AKL02_005910).
3. 5'-Phosphoribosylglycinamide <=> 5'-Phosphoribosyl-N-formylglycinamide. 10-Formyltetrahydrofolate + 5'-Phosphoribosylglycinamide <=> Tetrahydrofolate + 5'-Phosphoribosyl-N-formylglycinamide (R04325, EC 2.1.2.2). Catalysed by phosphoribosylglycinamide formyltransferase 1: AKL02_006790.
4. 5'-Phosphoribosyl-N-formylglycinamide <=> 2-(Formamido)-N1-(5'-phosphoribosyl)acetamidine. ATP + 5'-Phosphoribosyl-N-formylglycinamide + L-Glutamine + H2O <=> ADP + Orthophosphate + 2-(Formamido)-N1-(5'-phosphoribosyl)acetamidine + L-Glutamate (R04463, EC 6.3.5.3). Catalysed by phosphoribosylformylglycinamidine synthase subunit PurS: purS (AKL02_007610); phosphoribosylformylglycinamidine synthase subunit PurQ / glutaminase: purQ (AKL02_007615); phosphoribosylformylglycinamidine synthase subunit PurL: purL (AKL02_001915).
5. 2-(Formamido)-N1-(5'-phosphoribosyl)acetamidine <=> Aminoimidazole ribotide. ATP + 2-(Formamido)-N1-(5'-phosphoribosyl)acetamidine <=> ADP + Orthophosphate + Aminoimidazole ribotide (R04208, EC 6.3.3.1). Catalysed by phosphoribosylformylglycinamidine cyclo-ligase: AKL02_006795.
6. Aminoimidazole ribotide <=> 5-Carboxyamino-1-(5-phospho-D-ribosyl)imidazole. ATP + Aminoimidazole ribotide + HCO3- <=> ADP + Orthophosphate + 5-Carboxyamino-1-(5-phospho-D-ribosyl)imidazole (R07404, EC 6.3.4.18). Catalysed by 5-(carboxyamino)imidazole ribonucleotide synthase: AKL02_011185.
7. 5-Carboxyamino-1-(5-phospho-D-ribosyl)imidazole <=> 1-(5-Phospho-D-ribosyl)-5-amino-4-imidazolecarboxylate (R07405, EC 5.4.99.18). Catalysed by 5-(carboxyamino)imidazole ribonucleotide mutase: purE (AKL02_011180).
8. 1-(5-Phospho-D-ribosyl)-5-amino-4-imidazolecarboxylate <=> 1-(5'-Phosphoribosyl)-5-amino-4-(N-succinocarboxamide)-imidazole. ATP + 1-(5-Phospho-D-ribosyl)-5-amino-4-imidazolecarboxylate + L-Aspartate <=> ADP + Orthophosphate + 1-(5'-Phosphoribosyl)-5-amino-4-(N-succinocarboxamide)-imidazole (R04591, EC 6.3.2.6). Catalysed by phosphoribosylaminoimidazole-succinocarboxamide synthase: AKL02_007605.
9. 1-(5'-Phosphoribosyl)-5-amino-4-(N-succinocarboxamide)-imidazole <=> 1-(5'-Phosphoribosyl)-5-amino-4-imidazolecarboxamide. 1-(5'-Phosphoribosyl)-5-amino-4-(N-succinocarboxamide)-imidazole <=> Fumarate + 1-(5'-Phosphoribosyl)-5-amino-4-imidazolecarboxamide (R04559, EC 4.3.2.2). Catalysed by adenylosuccinate lyase: AKL02_007440.
10. 1-(5'-Phosphoribosyl)-5-amino-4-imidazolecarboxamide <=> 1-(5'-Phosphoribosyl)-5-formamido-4-imidazolecarboxamide. 10-Formyltetrahydrofolate + 1-(5'-Phosphoribosyl)-5-amino-4-imidazolecarboxamide <=> Tetrahydrofolate + 1-(5'-Phosphoribosyl)-5-formamido-4-imidazolecarboxamide (R04560, EC 2.1.2.3). Catalysed by phosphoribosylaminoimidazolecarboxamide formyltransferase / IMP cyclohydrolase: purH (AKL02_019015).
11. 1-(5'-Phosphoribosyl)-5-formamido-4-imidazolecarboxamide <=> IMP. IMP + H2O <=> 1-(5'-Phosphoribosyl)-5-formamido-4-imidazolecarboxamide (R01127, EC 3.5.4.10). Catalysed by phosphoribosylaminoimidazolecarboxamide formyltransferase / IMP cyclohydrolase: purH.

## Glycolysis (Embden-Meyerhof pathway), glucose => pyruvate (module M00001, complete in this genome)
1. alpha-D-Glucose <=> alpha-D-Glucose 6-phosphate. ATP + alpha-D-Glucose <=> ADP + alpha-D-Glucose 6-phosphate (R01786, EC 2.7.1.2). Catalysed by glucokinase: AKL02_009900.
2. alpha-D-Glucose 6-phosphate <=> D-Fructose 6-phosphate. Reaction R13199 (pgi), as in step 9 of module M00004.
3. D-Fructose 6-phosphate <=> D-Fructose 1,6-bisphosphate. ATP + D-Fructose 6-phosphate <=> ADP + D-Fructose 1,6-bisphosphate (R00756, EC 2.7.1.11). Catalysed by 6-phosphofructokinase 2: AKL02_005800.
4. D-Fructose 1,6-bisphosphate <=> Glycerone phosphate + D-Glyceraldehyde 3-phosphate. Reaction R01068 (AKL02_011545, AKL02_010370, AKL02_018090), as in step 5 of module M00165.
5. Glycerone phosphate <=> D-Glyceraldehyde 3-phosphate. Reaction R01015 (AKL02_007685), as in step 4 of module M00165.
6. D-Glyceraldehyde 3-phosphate <=> 3-Phospho-D-glyceroyl phosphate. Reaction R01061 (gap, AKL02_014700), as in step 3 of module M00165.
7. 3-Phospho-D-glyceroyl phosphate <=> 3-Phospho-D-glycerate. Reaction R01512 (AKL02_011540), as in step 2 of module M00165.
8. 3-Phospho-D-glycerate <=> 2-Phospho-D-glycerate. 2-Phospho-D-glycerate <=> 3-Phospho-D-glycerate (R01518, EC 5.4.2.12). Catalysed by 2,3-bisphosphoglycerate-independent phosphoglycerate mutase: AKL02_020325.
9. 2-Phospho-D-glycerate <=> Phosphoenolpyruvate. 2-Phospho-D-glycerate <=> Phosphoenolpyruvate + H2O (R00658, EC 4.2.1.11). Catalysed by enolase 1/2/3: eno (AKL02_009300).
10. Phosphoenolpyruvate <=> Pyruvate. ATP + Pyruvate <=> ADP + Phosphoenolpyruvate (R00200, EC 2.7.1.40). Catalysed by pyruvate kinase: pyk (AKL02_016880).

## Lysine biosynthesis, succinyl-DAP pathway, aspartate => lysine (module M00016, complete in this genome)
1. L-Aspartate <=> 4-Phospho-L-aspartate. ATP + L-Aspartate <=> ADP + 4-Phospho-L-aspartate (R00480, EC 2.7.2.4). Catalysed by aspartate kinase: AKL02_002655, AKL02_002725.
2. 4-Phospho-L-aspartate <=> L-Aspartate 4-semialdehyde. L-Aspartate 4-semialdehyde + Orthophosphate + NADP+ <=> 4-Phospho-L-aspartate + NADPH + H+ (R02291, EC 1.2.1.11). Catalysed by aspartate-semialdehyde dehydrogenase: AKL02_014030.
3. L-Aspartate 4-semialdehyde <=> (2S,4S)-4-Hydroxy-2,3,4,5-tetrahydrodipicolinate. L-Aspartate 4-semialdehyde + Pyruvate <=> (2S,4S)-4-Hydroxy-2,3,4,5-tetrahydrodipicolinate + H2O (R10147, EC 4.3.3.7). Catalysed by 4-hydroxy-tetrahydrodipicolinate synthase: AKL02_002120.
4. (2S,4S)-4-Hydroxy-2,3,4,5-tetrahydrodipicolinate <=> 2,3,4,5-Tetrahydrodipicolinate. 2,3,4,5-Tetrahydrodipicolinate + NAD+ + H2O <=> (2S,4S)-4-Hydroxy-2,3,4,5-tetrahydrodipicolinate + NADH + H+ (R04198, EC 1.17.1.8). Catalysed by 4-hydroxy-tetrahydrodipicolinate reductase: AKL02_018995. Alternatively: 2,3,4,5-Tetrahydrodipicolinate + NADP+ + H2O <=> (2S,4S)-4-Hydroxy-2,3,4,5-tetrahydrodipicolinate + NADPH + H+ (R04199, EC 1.17.1.8). Catalysed by 4-hydroxy-tetrahydrodipicolinate reductase: AKL02_018995.
5. 2,3,4,5-Tetrahydrodipicolinate <=> N-Succinyl-2-L-amino-6-oxoheptanedioate. Succinyl-CoA + 2,3,4,5-Tetrahydrodipicolinate + H2O <=> CoA + N-Succinyl-2-L-amino-6-oxoheptanedioate (R04365, EC 2.3.1.117). Catalysed by 2,3,4,5-tetrahydropyridine-2,6-dicarboxylate N-succinyltransferase: dapD (AKL02_019170).
6. N-Succinyl-2-L-amino-6-oxoheptanedioate <=> N-Succinyl-LL-2,6-diaminoheptanedioate. N-Succinyl-LL-2,6-diaminoheptanedioate + 2-Oxoglutarate <=> N-Succinyl-2-L-amino-6-oxoheptanedioate + L-Glutamate (R04475, EC 2.6.1.17). Catalysed by acetylornithine/N-succinyldiaminopimelate aminotransferase: AKL02_005330.
7. N-Succinyl-LL-2,6-diaminoheptanedioate <=> LL-2,6-Diaminoheptanedioate. N-Succinyl-LL-2,6-diaminoheptanedioate + H2O <=> Succinate + LL-2,6-Diaminoheptanedioate (R02734, EC 3.5.1.18). Catalysed by succinyl-diaminopimelate desuccinylase: AKL02_001880, dapE (AKL02_018785).
8. LL-2,6-Diaminoheptanedioate <=> meso-2,6-Diaminoheptanedioate (R02735, EC 5.1.1.7). Catalysed by diaminopimelate epimerase: AKL02_000780.
9. meso-2,6-Diaminoheptanedioate <=> L-Lysine. meso-2,6-Diaminoheptanedioate <=> L-Lysine + CO2 (R00451, EC 4.1.1.20). Catalysed by diaminopimelate decarboxylase: lysA (AKL02_016965).

## Deoxyribonucleotide biosynthesis, ADP/GDP/CDP/UDP => dATP/dGTP/dCTP/dUTP (module M00053, complete in this genome)
1. ADP <=> dADP. dADP + Thioredoxin disulfide + H2O <=> Thioredoxin + ADP (R02017, EC 1.17.4.1). Catalysed by ribonucleoside-diphosphate reductase alpha chain: nrdE (AKL02_008630), AKL02_013415, AKL02_013605; ribonucleoside-diphosphate reductase beta chain: nrdF (AKL02_008625).
2. dADP <=> dATP. ATP + dADP <=> ADP + dATP (R01137, EC 2.7.4.6). Catalysed by nucleoside-diphosphate kinase: ndk (AKL02_011945).
3. New starting compound: GDP <=> dGDP. dGDP + Thioredoxin disulfide + H2O <=> GDP + Thioredoxin (R02019, EC 1.17.4.1). Catalysed by ribonucleoside-diphosphate reductase alpha chain: nrdE, AKL02_013415, AKL02_013605; ribonucleoside-diphosphate reductase beta chain: nrdF.
4. dGDP <=> dGTP. ATP + dGDP <=> ADP + dGTP (R01857, EC 2.7.4.6). Catalysed by nucleoside-diphosphate kinase: ndk.
5. New starting compound: CDP <=> dCDP. dCDP + Thioredoxin disulfide + H2O <=> Thioredoxin + CDP (R02024, EC 1.17.4.1). Catalysed by ribonucleoside-diphosphate reductase alpha chain: nrdE, AKL02_013415, AKL02_013605; ribonucleoside-diphosphate reductase beta chain: nrdF.
6. dCDP <=> dCTP. ATP + dCDP <=> ADP + dCTP (R02326, EC 2.7.4.6). Catalysed by nucleoside-diphosphate kinase: ndk.
7. New starting compound: UDP <=> dUDP. dUDP + Thioredoxin disulfide + H2O <=> Thioredoxin + UDP (R02018, EC 1.17.4.1). Catalysed by ribonucleoside-diphosphate reductase alpha chain: nrdE, AKL02_013415, AKL02_013605; ribonucleoside-diphosphate reductase beta chain: nrdF.
8. dUDP <=> dUTP. ATP + dUDP <=> ADP + dUTP (R02331, EC 2.7.4.6). Catalysed by nucleoside-diphosphate kinase: ndk.

## Benzoate degradation, benzoate => catechol / methylbenzoate => methylcatechol (module M00551, complete in this genome)
1. Benzoate <=> (1R,6S)-1,6-Dihydroxycyclohexa-2,4-diene-1-carboxylate. Benzoate + NADH + H+ + Oxygen <=> (1R,6S)-1,6-Dihydroxycyclohexa-2,4-diene-1-carboxylate + NAD+ (R05621, EC 1.14.12.10). Catalysed by benzoate/toluate 1,2-dioxygenase subunit alpha: AKL02_003780; benzoate/toluate 1,2-dioxygenase subunit beta: benB (AKL02_003785); benzoate/toluate 1,2-dioxygenase reductase component: AKL02_003790.
2. (1R,6S)-1,6-Dihydroxycyclohexa-2,4-diene-1-carboxylate <=> Catechol. (1R,6S)-1,6-Dihydroxycyclohexa-2,4-diene-1-carboxylate + NAD+ <=> Catechol + NADH + CO2 + H+ (R00813, EC 1.3.1.25). Catalysed by dihydroxycyclohexadiene carboxylate dehydrogenase: AKL02_003795.
3. New starting compound: Toluate <=> cis-1,2-Dihydroxy-4-methylcyclohexa-3,5-diene-1-carboxylate. Toluate + Oxygen + NADH + H+ <=> cis-1,2-Dihydroxy-4-methylcyclohexa-3,5-diene-1-carboxylate + NAD+ (R05290, EC 1.14.12.-). Catalysed by benzoate/toluate 1,2-dioxygenase subunit alpha: AKL02_003780; benzoate/toluate 1,2-dioxygenase subunit beta: benB; benzoate/toluate 1,2-dioxygenase reductase component: AKL02_003790.
4. cis-1,2-Dihydroxy-4-methylcyclohexa-3,5-diene-1-carboxylate <=> 4-Methylcatechol. cis-1,2-Dihydroxy-4-methylcyclohexa-3,5-diene-1-carboxylate + NAD+ <=> 4-Methylcatechol + CO2 + NADH + H+ (R05292, EC 1.3.1.67). Catalysed by dihydroxycyclohexadiene carboxylate dehydrogenase: AKL02_003795.
5. New starting compound: o-Toluate <=> 1,2-Dihydroxy-6-methylcyclohexa-3,5-dienecarboxylate. o-Toluate + Oxygen + NADH + H+ <=> 1,2-Dihydroxy-6-methylcyclohexa-3,5-dienecarboxylate + NAD+ (R05428, EC 1.14.12.-). Catalysed by benzoate/toluate 1,2-dioxygenase subunit alpha: AKL02_003780; benzoate/toluate 1,2-dioxygenase subunit beta: benB; benzoate/toluate 1,2-dioxygenase reductase component: AKL02_003790.
6. 1,2-Dihydroxy-6-methylcyclohexa-3,5-dienecarboxylate <=> 2,3-Dihydroxytoluene. 1,2-Dihydroxy-6-methylcyclohexa-3,5-dienecarboxylate + NAD+ <=> 2,3-Dihydroxytoluene + NADH + CO2 + H+ (R05314, EC 1.3.1.68). Catalysed by dihydroxycyclohexadiene carboxylate dehydrogenase: AKL02_003795.
7. New starting compound: m-Methylbenzoate <=> 1,6-Dihydroxy-5-methylcyclohexa-2,4-dienecarboxylate. m-Methylbenzoate + NADH + Oxygen + H+ <=> 1,6-Dihydroxy-5-methylcyclohexa-2,4-dienecarboxylate + NAD+ (R05665, EC 1.14.12.-). Catalysed by benzoate/toluate 1,2-dioxygenase subunit alpha: AKL02_003780; benzoate/toluate 1,2-dioxygenase subunit beta: benB; benzoate/toluate 1,2-dioxygenase reductase component: AKL02_003790.
8. 1,6-Dihydroxy-5-methylcyclohexa-2,4-dienecarboxylate <=> 2,3-Dihydroxytoluene. 1,6-Dihydroxy-5-methylcyclohexa-2,4-dienecarboxylate + NAD+ <=> 2,3-Dihydroxytoluene + CO2 + NADH + H+ (R05309, EC 1.3.1.-). Catalysed by dihydroxycyclohexadiene carboxylate dehydrogenase: AKL02_003795.

## PreQ1 biosynthesis, GTP => 7-Aminomethyl-7-deazaguanine (module M00988, complete in this genome)
1. GTP <=> Formamidopyrimidine nucleoside triphosphate. GTP + H2O <=> Formamidopyrimidine nucleoside triphosphate (R00428, EC 3.5.4.16). Catalysed by GTP cyclohydrolase IB: AKL02_006890.
2. Formamidopyrimidine nucleoside triphosphate <=> 2,5-Diaminopyrimidine nucleoside triphosphate. Formamidopyrimidine nucleoside triphosphate + H2O <=> 2,5-Diaminopyrimidine nucleoside triphosphate + Formate (R05046, EC 3.5.4.16). Catalysed by GTP cyclohydrolase IB: AKL02_006890.
3. 2,5-Diaminopyrimidine nucleoside triphosphate <=> 2,5-Diamino-6-(5'-triphosphoryl-3',4'-trihydroxy-2'-oxopentyl)-amino-4-oxopyrimidine (R05048, EC 3.5.4.16). Catalysed by GTP cyclohydrolase IB: AKL02_006890.
4. 2,5-Diamino-6-(5'-triphosphoryl-3',4'-trihydroxy-2'-oxopentyl)-amino-4-oxopyrimidine <=> 7,8-Dihydroneopterin 3'-triphosphate. 7,8-Dihydroneopterin 3'-triphosphate + H2O <=> 2,5-Diamino-6-(5'-triphosphoryl-3',4'-trihydroxy-2'-oxopentyl)-amino-4-oxopyrimidine (R04639, EC 3.5.4.16). Catalysed by GTP cyclohydrolase IB: AKL02_006890.
5. 7,8-Dihydroneopterin 3'-triphosphate <=> 6-Carboxy-5,6,7,8-tetrahydropterin. 7,8-Dihydroneopterin 3'-triphosphate + H2O <=> 6-Carboxy-5,6,7,8-tetrahydropterin + Acetaldehyde + Triphosphate (R09959, EC 4.1.2.50). Catalysed by 6-pyruvoyltetrahydropterin/6-carboxytetrahydropterin synthase: queD (AKL02_008685).
6. 6-Carboxy-5,6,7,8-tetrahydropterin <=> 7-Carboxy-7-carbaguanine. 6-Carboxy-5,6,7,8-tetrahydropterin <=> 7-Carboxy-7-carbaguanine + Ammonia (R10002, EC 4.3.99.3). Catalysed by 7-carboxy-7-deazaguanine synthase: queE (AKL02_008680).
7. 7-Carboxy-7-carbaguanine <=> 7-Cyano-7-carbaguanine. 2 ATP + Ammonia + 7-Carboxy-7-carbaguanine <=> 2 AMP + 2 Diphosphate + 7-Cyano-7-carbaguanine (R09978, EC 6.3.4.20). Catalysed by 7-cyano-7-deazaguanine synthase: queC (AKL02_008690).
8. 7-Cyano-7-carbaguanine <=> 7-Aminomethyl-7-carbaguanine. 7-Aminomethyl-7-carbaguanine + 2 NADP+ <=> 7-Cyano-7-carbaguanine + 2 NADPH + 2 H+ (R07605, EC 1.7.1.13). Catalysed by 7-cyano-7-deazaguanine reductase: queF (AKL02_011285).

## Tryptophan biosynthesis, chorismate => tryptophan (module M00023, complete in this genome)
1. Chorismate <=> Anthranilate. Chorismate + Ammonia <=> Anthranilate + Pyruvate + H2O (R00985, EC 4.1.3.27). Catalysed by anthranilate synthase component I: AKL02_013660; anthranilate synthase component II: AKL02_013670. Alternatively: Chorismate + L-Glutamine <=> Anthranilate + Pyruvate + L-Glutamate (R00986, EC 4.1.3.27). Catalysed by anthranilate synthase component I: AKL02_013660; anthranilate synthase component II: AKL02_013670.
2. Anthranilate <=> N-(5-Phospho-D-ribosyl)anthranilate. N-(5-Phospho-D-ribosyl)anthranilate + Diphosphate <=> Anthranilate + 5-Phospho-alpha-D-ribose 1-diphosphate (R01073, EC 2.4.2.18). Catalysed by anthranilate phosphoribosyltransferase: trpD (AKL02_013675).
3. N-(5-Phospho-D-ribosyl)anthranilate <=> 1-(2-Carboxyphenylamino)-1-deoxy-D-ribulose 5-phosphate (R03509, EC 5.3.1.24). Catalysed by phosphoribosylanthranilate isomerase: AKL02_011225.
4. 1-(2-Carboxyphenylamino)-1-deoxy-D-ribulose 5-phosphate <=> Indoleglycerol phosphate. 1-(2-Carboxyphenylamino)-1-deoxy-D-ribulose 5-phosphate <=> Indoleglycerol phosphate + CO2 + H2O (R03508, EC 4.1.1.48). Catalysed by indole-3-glycerol phosphate synthase: trpC (AKL02_013680).
5. Indoleglycerol phosphate <=> L-Tryptophan. L-Serine + Indoleglycerol phosphate <=> L-Tryptophan + D-Glyceraldehyde 3-phosphate + H2O (R02722, EC 4.2.1.20). Catalysed by tryptophan synthase alpha chain: AKL02_016655; tryptophan synthase beta chain: trpB (AKL02_011220).

## Ornithine biosynthesis, glutamate => ornithine (module M00028, complete in this genome)
1. L-Glutamate <=> N-Acetyl-L-glutamate. Acetyl-CoA + L-Glutamate <=> CoA + N-Acetyl-L-glutamate (R00259, EC 2.3.1.1). Catalysed by glutamate N-acetyltransferase / amino-acid N-acetyltransferase: argJ (AKL02_000545).
2. N-Acetyl-L-glutamate <=> N-Acetyl-L-glutamate 5-phosphate. ATP + N-Acetyl-L-glutamate <=> ADP + N-Acetyl-L-glutamate 5-phosphate (R02649, EC 2.7.2.8). Catalysed by acetylglutamate kinase: argB (AKL02_002860).
3. N-Acetyl-L-glutamate 5-phosphate <=> N-Acetyl-L-glutamate 5-semialdehyde. N-Acetyl-L-glutamate 5-semialdehyde + Orthophosphate + NADP+ <=> N-Acetyl-L-glutamate 5-phosphate + NADPH + H+ (R03443, EC 1.2.1.38). Catalysed by N-acetyl-gamma-glutamyl-phosphate reductase: AKL02_001950.
4. N-Acetyl-L-glutamate 5-semialdehyde <=> N-Acetylornithine. N-Acetylornithine + 2-Oxoglutarate <=> N-Acetyl-L-glutamate 5-semialdehyde + L-Glutamate (R02283, EC 2.6.1.11). Catalysed by acetylornithine/N-succinyldiaminopimelate aminotransferase: AKL02_005330.
5. N-Acetylornithine <=> L-Ornithine. N-Acetylornithine + H2O <=> Acetate + L-Ornithine (R00669, EC 3.5.1.16). Catalysed by acetylornithine deacetylase: argE (AKL02_015695), AKL02_016745. Alternatively: N-Acetylornithine + L-Glutamate <=> L-Ornithine + N-Acetyl-L-glutamate (R02282, EC 2.3.1.35). Catalysed by glutamate N-acetyltransferase / amino-acid N-acetyltransferase: argJ.

## Pyrimidine degradation, uracil => beta-alanine, thymine => 3-aminoisobutanoate (module M00046, complete in this genome)
1. Uracil <=> 5,6-Dihydrouracil. 5,6-Dihydrouracil + NAD+ <=> Uracil + NADH + H+ (R00977, EC 1.3.1.1). Catalysed by dihydropyrimidine dehydrogenase (NAD+) subunit PreT: AKL02_006555; dihydropyrimidine dehydrogenase (NAD+) subunit PreA: preA (AKL02_006560).
2. 5,6-Dihydrouracil <=> 3-Ureidopropionate. 5,6-Dihydrouracil + H2O <=> 3-Ureidopropionate (R02269, EC 3.5.2.2). Catalysed by dihydropyrimidinase: hydA (AKL02_006600).
3. 3-Ureidopropionate <=> beta-Alanine. 3-Ureidopropionate + H2O <=> beta-Alanine + CO2 + Ammonia (R00905, EC 3.5.1.6). Catalysed by beta-ureidopropionase / N-carbamoyl-L-amino-acid hydrolase: AKL02_004645, AKL02_006595.
4. New starting compound: Thymine <=> (R)-5,6-Dihydrothymine. (R)-5,6-Dihydrothymine + NAD+ <=> Thymine + NADH + H+ (R11026, EC 1.3.1.1). Catalysed by dihydropyrimidine dehydrogenase (NAD+) subunit PreT: AKL02_006555; dihydropyrimidine dehydrogenase (NAD+) subunit PreA: preA.
5. (R)-5,6-Dihydrothymine <=> (R)-3-Ureidoisobutyrate. (R)-5,6-Dihydrothymine + H2O <=> (R)-3-Ureidoisobutyrate (R03055, EC 3.5.2.2). Catalysed by dihydropyrimidinase: hydA.
6. (R)-3-Ureidoisobutyrate <=> (R)-3-Amino-2-methylpropanoate. (R)-3-Ureidoisobutyrate + H2O <=> (R)-3-Amino-2-methylpropanoate + CO2 + Ammonia (R04666, EC 3.5.1.6). Catalysed by beta-ureidopropionase / N-carbamoyl-L-amino-acid hydrolase: AKL02_004645, AKL02_006595.

## Trehalose biosynthesis, D-glucose-1P => trehalose (module M00565, complete in this genome)
1. D-Glucose 1-phosphate <=> ADP-glucose. ATP + D-Glucose 1-phosphate <=> Diphosphate + ADP-glucose (R00948, EC 2.7.7.27). Catalysed by glucose-1-phosphate adenylyltransferase: AKL02_004765, glgC (AKL02_010320).
2. ADP-glucose <=> Amylose. ADP-glucose + Amylose <=> ADP + Amylose (R02421, EC 2.4.1.21). Catalysed by starch synthase: glgA (AKL02_010325).
3. Amylose <=> Starch (R02110, EC 2.4.1.18). Catalysed by 1,4-alpha-glucan branching enzyme: glgB (AKL02_010315).
4. Starch <=> Maltodextrin. Starch + n H2O <=> (n+1) Maltodextrin (R11261, EC 3.2.1.68). Catalysed by isoamylase: glgX (AKL02_004780), glgX (AKL02_010330).
5. Maltodextrin <=> 1-alpha-D-[(1->4)-alpha-D-Glucosyl](n-1)-alpha-D-glucopyranoside (R01824, EC 5.4.99.15). Catalysed by (1->4)-alpha-D-glucan 1-alpha-D-glucosylmutase: treY (AKL02_004770).
6. 1-alpha-D-[(1->4)-alpha-D-Glucosyl](n-1)-alpha-D-glucopyranoside <=> alpha,alpha-Trehalose. 1-alpha-D-[(1->4)-alpha-D-Glucosyl](n-1)-alpha-D-glucopyranoside + H2O <=> alpha,alpha-Trehalose + Maltodextrin (R11256, EC 3.2.1.141). Catalysed by maltooligosyltrehalose trehalohydrolase: treZ (AKL02_004775).

## Pyrimidine deoxyribonucleotide biosynthesis, UDP => dTTP (module M00938, complete in this genome)
1. UDP <=> dUDP. Reaction R02018 (nrdE, AKL02_013415, AKL02_013605, nrdF), as in step 7 of module M00053.
2. dUDP <=> dUTP. Reaction R02331 (ndk), as in step 8 of module M00053.
3. dUTP <=> dUMP. dUTP + H2O <=> dUMP + Diphosphate (R02100, EC 3.6.1.23). Catalysed by dUTP diphosphatase: dut (AKL02_016125).
4. dUMP <=> dTMP. 5,10-Methylenetetrahydrofolate + dUMP + NADPH + H+ <=> Tetrahydrofolate + dTMP + NADP+ (R06613, EC 2.1.1.148). Catalysed by thymidylate synthase (FAD): AKL02_005290.
5. dTMP <=> dTDP. ATP + dTMP <=> ADP + dTDP (R02094, EC 2.7.4.9). Catalysed by dTMP kinase: tmk (AKL02_014330).
6. dTDP <=> dTTP. ATP + dTDP <=> ADP + dTTP (R02093, EC 2.7.4.6). Catalysed by nucleoside-diphosphate kinase: ndk.

## Adenine ribonucleotide degradation, AMP => Urate (module M00958, complete in this genome)
1. AMP <=> IMP. Reaction R00181. No gene is listed for this step.
2. IMP <=> Inosine. IMP + H2O <=> Inosine + Orthophosphate (R01126, EC 3.1.3.5). Catalysed by 5'/3'-nucleotidase: surE (AKL02_013725); 5'-nucleotidase / UDP-sugar diphosphatase: AKL02_011425.
3. From the substrate of step 1: AMP <=> Adenosine. AMP + H2O <=> Adenosine + Orthophosphate (R00183, EC 3.1.3.5). Catalysed by 5'/3'-nucleotidase: surE; 5'-nucleotidase / UDP-sugar diphosphatase: AKL02_011425.
4. Adenosine <=> Inosine. Adenosine + H2O <=> Inosine + Ammonia (R01560, EC 3.5.4.4). Catalysed by purine-nucleoside/S-methyl-5'-thioadenosine phosphorylase / adenosine deaminase: pgeF (AKL02_016325).
5. Inosine <=> Hypoxanthine. Inosine + Orthophosphate <=> Hypoxanthine + alpha-D-Ribose 1-phosphate (R01863, EC 2.4.2.1). Catalysed by purine-nucleoside phosphorylase: AKL02_018605; purine-nucleoside/S-methyl-5'-thioadenosine phosphorylase / adenosine deaminase: pgeF.
6. Hypoxanthine <=> Xanthine. Hypoxanthine + NAD+ + H2O <=> Xanthine + NADH + H+ (R01768, EC 1.17.1.4). Catalysed by xanthine dehydrogenase YagR molybdenum-binding subunit: AKL02_004985; xanthine dehydrogenase YagS FAD-binding subunit: AKL02_004990; xanthine dehydrogenase small subunit: xdhA (AKL02_015420); xanthine dehydrogenase large subunit: xdhB (AKL02_015425); xanthine dehydrogenase YagT iron-sulfur-binding subunit: AKL02_004995.
7. Xanthine <=> Urate. Xanthine + NAD+ + H2O <=> Urate + NADH + H+ (R02103, EC 1.17.1.4). Catalysed by xanthine dehydrogenase YagR molybdenum-binding subunit: AKL02_004985; xanthine dehydrogenase YagS FAD-binding subunit: AKL02_004990; xanthine dehydrogenase small subunit: xdhA; xanthine dehydrogenase large subunit: xdhB; xanthine dehydrogenase YagT iron-sulfur-binding subunit: AKL02_004995.

## Guanine ribonucleotide biosynthesis, IMP => GDP,GTP (module M00050, complete in this genome)
1. IMP <=> Xanthosine 5'-phosphate. IMP + NAD+ + H2O <=> Xanthosine 5'-phosphate + NADH + H+ (R01130, EC 1.1.1.205). Catalysed by IMP dehydrogenase: guaB (AKL02_009645).
2. Xanthosine 5'-phosphate <=> GMP. ATP + Xanthosine 5'-phosphate + Ammonia <=> AMP + Diphosphate + GMP (R01230, EC 6.3.5.2). Catalysed by GMP synthase (glutamine-hydrolysing): guaA (AKL02_009950). Alternatively: ATP + Xanthosine 5'-phosphate + L-Glutamine + H2O <=> AMP + Diphosphate + GMP + L-Glutamate (R01231, EC 6.3.5.2). Catalysed by GMP synthase (glutamine-hydrolysing): guaA.
3. GMP <=> GDP. ATP + GMP <=> ADP + GDP (R00332, EC 2.7.4.8). Catalysed by guanylate kinase: gmk (AKL02_010920).
4. GDP <=> GTP. ATP + GDP <=> ADP + GTP (R00330, EC 2.7.4.6). Catalysed by nucleoside-diphosphate kinase: ndk.

## Pyrimidine ribonucleotide biosynthesis, UMP => UDP/UTP,CDP/CTP (module M00052, complete in this genome)
1. UMP <=> UDP. ATP + UMP <=> ADP + UDP (R00158, EC 2.7.4.22). Catalysed by uridylate kinase: AKL02_010825.
2. UDP <=> UTP. ATP + UDP <=> ADP + UTP (R00156, EC 2.7.4.6). Catalysed by nucleoside-diphosphate kinase: ndk.
3. UTP <=> CTP. ATP + UTP + Ammonia <=> ADP + Orthophosphate + CTP (R00571, EC 6.3.4.2). Catalysed by CTP synthase: AKL02_006110. Alternatively: ATP + UTP + L-Glutamine + H2O <=> ADP + Orthophosphate + CTP + L-Glutamate (R00573, EC 6.3.4.2). Catalysed by CTP synthase: AKL02_006110.
4. CTP <=> CDP. ATP + CDP <=> ADP + CTP (R00570, EC 2.7.4.6). Catalysed by nucleoside-diphosphate kinase: ndk.

## Ectoine biosynthesis, aspartate => ectoine (module M00033, complete in this genome)
1. L-Aspartate <=> 4-Phospho-L-aspartate. Reaction R00480 (AKL02_002655, AKL02_002725), as in step 1 of module M00016.
2. 4-Phospho-L-aspartate <=> L-Aspartate 4-semialdehyde. Reaction R02291 (AKL02_014030), as in step 2 of module M00016.
3. L-Aspartate 4-semialdehyde <=> L-2,4-Diaminobutanoate. L-Glutamate + L-Aspartate 4-semialdehyde <=> 2-Oxoglutarate + L-2,4-Diaminobutanoate (R06977, EC 2.6.1.76). Catalysed by diaminobutyrate-2-oxoglutarate transaminase: ectB (AKL02_002715); L-2,4-diaminobutyrate transaminase: AKL02_010755.
4. L-2,4-Diaminobutanoate <=> N(gamma)-Acetyldiaminobutyrate. L-2,4-Diaminobutanoate + Acetyl-CoA <=> N(gamma)-Acetyldiaminobutyrate + CoA (R06978, EC 2.3.1.178). Catalysed by L-2,4-diaminobutyric acid acetyltransferase: ectA (AKL02_002710).
5. N(gamma)-Acetyldiaminobutyrate <=> Ectoine. N(gamma)-Acetyldiaminobutyrate <=> H2O + Ectoine (R06979, EC 4.2.1.108). Catalysed by L-ectoine synthase: AKL02_002720.

## Glucuronate degradation, glucuronate => pyruvate + glyceraldehyde-3P (module M00061, complete in this genome)
1. D-Glucuronate <=> D-Fructuronate (R01482, EC 5.3.1.12). Catalysed by glucuronate isomerase: uxaC (AKL02_003705).
2. D-Fructuronate <=> D-Mannonate. D-Mannonate + NAD+ <=> D-Fructuronate + NADH + H+ (R02454, EC 1.1.1.57). Catalysed by fructuronate reductase: AKL02_003740.
3. D-Mannonate <=> 2-Dehydro-3-deoxy-D-gluconate. D-Mannonate <=> 2-Dehydro-3-deoxy-D-gluconate + H2O (R05606, EC 4.2.1.8). Catalysed by mannonate dehydratase: uxuA (AKL02_003745).
4. 2-Dehydro-3-deoxy-D-gluconate <=> 2-Dehydro-3-deoxy-6-phospho-D-gluconate. ATP + 2-Dehydro-3-deoxy-D-gluconate <=> ADP + 2-Dehydro-3-deoxy-6-phospho-D-gluconate (R01541, EC 2.7.1.45). Catalysed by 2-dehydro-3-deoxygluconokinase: AKL02_000170, AKL02_003755, AKL02_018120.
5. 2-Dehydro-3-deoxy-6-phospho-D-gluconate <=> Pyruvate + D-Glyceraldehyde 3-phosphate. 2-Dehydro-3-deoxy-6-phospho-D-gluconate <=> D-Glyceraldehyde 3-phosphate + Pyruvate (R05605, EC 4.1.2.14). Catalysed by 2-dehydro-3-deoxyphosphogluconate aldolase / (4S)-4-hydroxy-2-oxoglutarate aldolase: eda (AKL02_013465).

## Histidine degradation, histidine => N-formiminoglutamate => glutamate (module M00045, complete in this genome)
1. L-Histidine <=> Urocanate. L-Histidine <=> Urocanate + Ammonia (R01168, EC 4.3.1.3). Catalysed by histidine ammonia-lyase: hutH (AKL02_003370).
2. Urocanate <=> 4-Imidazolone-5-propanoate. 4-Imidazolone-5-propanoate <=> Urocanate + H2O (R02914, EC 4.2.1.49). Catalysed by urocanate hydratase: AKL02_003350.
3. 4-Imidazolone-5-propanoate <=> N-Formimino-L-glutamate. 4-Imidazolone-5-propanoate + H2O <=> N-Formimino-L-glutamate (R02288, EC 3.5.2.7). Catalysed by imidazolonepropionase: AKL02_003375.
4. N-Formimino-L-glutamate <=> N-Formyl-L-glutamate. N-Formimino-L-glutamate + H2O <=> N-Formyl-L-glutamate + Ammonia (R02286, EC 3.5.3.13). Catalysed by formimidoylglutamate deiminase: AKL02_003380.
5. N-Formyl-L-glutamate <=> L-Glutamate. N-Formyl-L-glutamate + H2O <=> Formate + L-Glutamate (R00525, EC 3.5.1.68). Catalysed by N-formylglutamate deformylase: hutG (AKL02_003365).

## NAD biosynthesis, aspartate => quinolinate => NAD (module M00115, complete in this genome)
1. L-Aspartate <=> Iminoaspartate. L-Aspartate + Oxygen <=> Iminoaspartate + Hydrogen peroxide (R00481, EC 1.4.3.16). Catalysed by L-aspartate oxidase: AKL02_020300.
2. Iminoaspartate <=> Quinolinate. Quinolinate + 2 H2O + Orthophosphate <=> Iminoaspartate + Glycerone phosphate (R04292, EC 2.5.1.72). Catalysed by quinolinate synthase: nadA (AKL02_020295).
3. Quinolinate <=> Nicotinate D-ribonucleotide. Nicotinate D-ribonucleotide + Diphosphate + CO2 <=> Quinolinate + 5-Phospho-alpha-D-ribose 1-diphosphate (R03348, EC 2.4.2.19). Catalysed by nicotinate-nucleotide pyrophosphorylase (carboxylating): nadC (AKL02_020305).
4. Nicotinate D-ribonucleotide <=> Deamino-NAD+. ATP + Nicotinate D-ribonucleotide <=> Diphosphate + Deamino-NAD+ (R03005, EC 2.7.7.18). Catalysed by nicotinate-nucleotide adenylyltransferase: AKL02_016545.
5. Deamino-NAD+ <=> NAD+. ATP + Deamino-NAD+ + Ammonia <=> AMP + Diphosphate + NAD+ (R00189, EC 6.3.1.5). Catalysed by NAD+ synthase: AKL02_015330.

## Coenzyme A biosynthesis, pantothenate => CoA (module M00120, complete in this genome)
1. Pantothenate <=> D-4'-Phosphopantothenate. ATP + Pantothenate <=> ADP + D-4'-Phosphopantothenate (R03018, EC 2.7.1.33). Catalysed by type III pantothenate kinase: AKL02_007300.
2. D-4'-Phosphopantothenate <=> (R)-4'-Phosphopantothenoyl-L-cysteine. CTP + D-4'-Phosphopantothenate + L-Cysteine <=> CMP + Diphosphate + (R)-4'-Phosphopantothenoyl-L-cysteine (R04231, EC 6.3.2.5). Catalysed by phosphopantothenoylcysteine decarboxylase / phosphopantothenate---cysteine ligase: coaBC (AKL02_016130).
3. (R)-4'-Phosphopantothenoyl-L-cysteine <=> Pantetheine 4'-phosphate. (R)-4'-Phosphopantothenoyl-L-cysteine <=> Pantetheine 4'-phosphate + CO2 (R03269, EC 4.1.1.36). Catalysed by phosphopantothenoylcysteine decarboxylase / phosphopantothenate---cysteine ligase: coaBC.
